A KEGG organism pathway
Organism: Pseudomonas sp. MT-1 (Prokaryotes > Bacteria > other Gammaproteobacteria > Pseudomonas) (part 3 of 3)
The steps and any description are KEGG's general ones. This genome's genes are matched to them by orthology.

## Further reactions
* Phosphatidate <=> 1-Acyl-sn-glycerol 3-phosphate. Phosphatidate + CoA <=> 1-Acyl-sn-glycerol 3-phosphate + Acyl-CoA (R02241, EC 2.3.1.51). Catalysed by 1-acyl-sn-glycerol-3-phosphate acyltransferase: MT1_0292.
* 1,2-Diacyl-sn-glycerol <=> Phosphatidate. ATP + 1,2-Diacyl-sn-glycerol <=> ADP + Phosphatidate (R02240, EC 2.7.1.107). Catalysed by diacylglycerol kinase (ATP): MT1_4051.
* ADP <=> ATP. ATP + NDP <=> ADP + Nucleoside triphosphate (R00331, EC 2.7.4.6). Catalysed by nucleoside-diphosphate kinase: MT1_1567.
* L-Glutamate 5-semialdehyde <=> L-Glutamyl 5-phosphate. L-Glutamate 5-semialdehyde + Orthophosphate + NADP+ <=> L-Glutamyl 5-phosphate + NADPH + H+ (R03313, EC 1.2.1.41). Catalysed by glutamate-5-semialdehyde dehydrogenase: MT1_0943.
* N-Acetyl-L-glutamate 5-semialdehyde <=> N-Acetyl-L-glutamate 5-phosphate. N-Acetyl-L-glutamate 5-semialdehyde + Orthophosphate + NADP+ <=> N-Acetyl-L-glutamate 5-phosphate + NADPH + H+ (R03443, EC 1.2.1.38). Catalysed by N-acetyl-gamma-glutamyl-phosphate reductase: MT1_4151.
* L-Ornithine <=> Putrescine. L-Ornithine <=> Putrescine + CO2 (R00670, EC 4.1.1.17). Catalysed by ornithine decarboxylase: MT1_1226.
* S-Adenosylmethioninamine + Putrescine <=> Spermidine. S-Adenosylmethioninamine + Putrescine <=> 5'-Methylthioadenosine + Spermidine (R01920, EC 2.5.1.16). Catalysed by spermidine synthase: MT1_2672.
* sn-Glycerol 3-phosphate <=> Glycerone phosphate. sn-Glycerol 3-phosphate + NAD+ <=> Glycerone phosphate + NADH + H+ (R00842, EC 1.1.1.94). Catalysed by glycerol-3-phosphate dehydrogenase (NAD(P)+): MT1_2037.
* sn-Glycerol 3-phosphate <=> Glycerone phosphate. sn-Glycerol 3-phosphate + NADP+ <=> Glycerone phosphate + NADPH + H+ (R00844, EC 1.1.1.94). Catalysed by glycerol-3-phosphate dehydrogenase (NAD(P)+): MT1_2037.
* sn-Glycerol 3-phosphate <=> Glycerone phosphate. sn-Glycerol 3-phosphate + FAD <=> Glycerone phosphate + FADH2 (R00848, EC 1.1.5.3). Catalysed by glycerol-3-phosphate dehydrogenase: MT1_1655.
* sn-Glycerol 3-phosphate <=> 1-Acyl-sn-glycerol 3-phosphate. sn-Glycerol 3-phosphate + Acyl-CoA <=> 1-Acyl-sn-glycerol 3-phosphate + CoA (R00851, EC 2.3.1.15). Catalysed by glycerol-3-phosphate O-acyltransferase: MT1_1754.
* sn-Glycerol 3-phosphate <=> 1-Acyl-sn-glycerol 3-phosphate. Acyl phosphate + sn-Glycerol 3-phosphate <=> 1-Acyl-sn-glycerol 3-phosphate + Orthophosphate (R12241, EC 2.3.1.275). Catalysed by acyl phosphate:glycerol-3-phosphate acyltransferase: MT1_4193.
* D-Ribulose 5-phosphate <=> D-Xylulose 5-phosphate (R01529, EC 5.1.3.1). Catalysed by ribulose-phosphate 3-epimerase: MT1_4167.
* 2-Polyprenyl-6-methoxyphenol <=> 2-Polyprenyl-6-methoxy-1,4-benzoquinone. 2-Polyprenyl-6-methoxyphenol + Oxygen <=> 2-Polyprenyl-6-methoxy-1,4-benzoquinone + H2O (R08773, EC 1.14.13.-). Catalysed by 2-octaprenyl-6-methoxyphenol hydroxylase: MT1_0640.
* 2-Polyprenyl-6-methoxy-1,4-benzoquinone <=> 2-Polyprenyl-3-methyl-6-methoxy-1,4-benzoquinone. 2-Polyprenyl-6-methoxy-1,4-benzoquinone + S-Adenosyl-L-methionine <=> 2-Polyprenyl-3-methyl-6-methoxy-1,4-benzoquinone + S-Adenosyl-L-homocysteine (R08774). Catalysed by demethylmenaquinone methyltransferase / 2-methoxy-6-polyprenyl-1,4-benzoquinol methylase: MT1_0041.
* 2-Polyprenyl-3-methyl-6-methoxy-1,4-benzoquinone <=> 2-Polyprenyl-3-methyl-5-hydroxy-6-methoxy-1,4-benzoquinone. 2-Polyprenyl-3-methyl-6-methoxy-1,4-benzoquinone + Reduced acceptor + Oxygen <=> 2-Polyprenyl-3-methyl-5-hydroxy-6-methoxy-1,4-benzoquinone + Acceptor + H2O (R08775, EC 1.14.13.-). Catalysed by 3-demethoxyubiquinol 3-hydroxylase: MT1_4157.
* D-Fructose 6-phosphate <=> D-Fructose 1,6-bisphosphate. ATP + D-Fructose 6-phosphate <=> ADP + D-Fructose 1,6-bisphosphate (R00756, EC 2.7.1.11). Catalysed by 6-phosphofructokinase 2: MT1_1972.
* D-Fructose 1,6-bisphosphate <=> Glycerone phosphate + D-Glyceraldehyde 3-phosphate (R01068, EC 4.1.2.13). Catalysed by fructose-bisphosphate aldolase, class II: MT1_0801.
* D-Glyceraldehyde 3-phosphate <=> Glycerone phosphate (R01015, EC 5.3.1.1). Catalysed by triosephosphate isomerase (TIM): MT1_3694.
* D-Glyceraldehyde 3-phosphate <=> 3-Phospho-D-glyceroyl phosphate. D-Glyceraldehyde 3-phosphate + Orthophosphate + NAD+ <=> 3-Phospho-D-glyceroyl phosphate + NADH + H+ (R01061, EC 1.2.1.12). Catalysed by glyceraldehyde 3-phosphate dehydrogenase (phosphorylating): MT1_2765, MT1_3268, MT1_4345.
* D-Glyceraldehyde 3-phosphate + D-Fructose 6-phosphate <=> D-Erythrose 4-phosphate + D-Xylulose 5-phosphate. D-Fructose 6-phosphate + D-Glyceraldehyde 3-phosphate <=> D-Erythrose 4-phosphate + D-Xylulose 5-phosphate (R01067, EC 2.2.1.1). Catalysed by transketolase: MT1_0796.
* D-Glyceraldehyde 3-phosphate + Sedoheptulose 7-phosphate <=> D-Xylulose 5-phosphate + D-Ribose 5-phosphate. Sedoheptulose 7-phosphate + D-Glyceraldehyde 3-phosphate <=> D-Ribose 5-phosphate + D-Xylulose 5-phosphate (R01641, EC 2.2.1.1). Catalysed by transketolase: MT1_0796.
* D-Ribose 5-phosphate <=> 5-Phospho-alpha-D-ribose 1-diphosphate. ATP + D-Ribose 5-phosphate <=> AMP + 5-Phospho-alpha-D-ribose 1-diphosphate (R01049, EC 2.7.6.1). Catalysed by ribose-phosphate pyrophosphokinase: MT1_1375.
* D-Ribose 5-phosphate <=> D-Ribulose 5-phosphate (R01056, EC 5.3.1.6). Catalysed by ribose 5-phosphate isomerase A: MT1_4428.
* D-Glyceraldehyde 3-phosphate + Sedoheptulose 7-phosphate <=> D-Erythrose 4-phosphate + D-Fructose 6-phosphate. Sedoheptulose 7-phosphate + D-Glyceraldehyde 3-phosphate <=> D-Erythrose 4-phosphate + D-Fructose 6-phosphate (R08575, EC 2.2.1.2). Catalysed by transaldolase: MT1_2837.
* D-Fructose 6-phosphate <=> D-Fructose 1,6-bisphosphate. D-Fructose 1,6-bisphosphate + H2O <=> D-Fructose 6-phosphate + Orthophosphate (R00762, EC 3.1.3.11). Catalysed by fructose-1,6-bisphosphatase I: MT1_0058.
* L-2-Aminoadipate <=> 2-Oxoadipate. L-2-Aminoadipate + 2-Oxoglutarate <=> 2-Oxoadipate + L-Glutamate (R01939, EC 2.6.1.39). Catalysed by 2-aminoadipate transaminase: MT1_2690.
* 2-Oxoadipate <=> Glutaryl-CoA. 2-Oxoadipate + CoA + NAD+ <=> Glutaryl-CoA + CO2 + NADH + H+ (R01933, EC 1.2.1.-). Catalysed by dihydrolipoyl dehydrogenase: MT1_2024; 2-oxoglutarate dehydrogenase E2 component (dihydrolipoamide succinyltransferase): MT1_2023.
* Glutaryl-CoA <=> Crotonoyl-CoA. Glutaryl-CoA + Electron-transferring flavoprotein <=> Crotonoyl-CoA + Reduced electron-transferring flavoprotein + CO2 (R02488, EC 1.3.8.6). Catalysed by glutaryl-CoA dehydrogenase: MT1_4392.
* Indole <=> L-Tryptophan. L-Serine + Indole <=> L-Tryptophan + H2O (R00674, EC 4.2.1.20). Catalysed by tryptophan synthase alpha chain: MT1_0231; tryptophan synthase beta chain: MT1_0230.
* S-Adenosyl-L-methionine <=> S-Adenosylmethioninamine. S-Adenosyl-L-methionine + H+ <=> S-Adenosylmethioninamine + CO2 (R00178, EC 4.1.1.50). Catalysed by S-adenosylmethionine decarboxylase: MT1_4158.
* Urea <=> Urea-1-carboxylate. ATP + Urea + HCO3- <=> ADP + Orthophosphate + Urea-1-carboxylate (R00774, EC 6.3.4.6). Catalysed by urea/guanidine carboxylase: MT1_2315.
* Urea-1-carboxylate <=> CO2. Urea-1-carboxylate + H2O <=> 2 CO2 + 2 Ammonia (R00005, EC 3.5.1.54). Catalysed by allophanate hydrolase: MT1_2314.
* L-Arginine <=> L-Citrulline. L-Arginine + H2O <=> L-Citrulline + Ammonia (R00552, EC 3.5.3.6). Catalysed by arginine deiminase: MT1_0740.
* L-Arginine <=> Agmatine. L-Arginine <=> Agmatine + CO2 (R00566, EC 4.1.1.19). Catalysed by arginine decarboxylase: MT1_2574; arginine decarboxylase: MT1_3988.
* Agmatine <=> N-Carbamoylputrescine. Agmatine + H2O <=> N-Carbamoylputrescine + Ammonia (R01416, EC 3.5.3.12). Catalysed by agmatine deiminase: MT1_0463.
* Prephenate <=> 3-(4-Hydroxyphenyl)pyruvate. Prephenate + NAD+ <=> 3-(4-Hydroxyphenyl)pyruvate + CO2 + NADH + H+ (R01728, EC 1.3.1.12). Catalysed by cyclohexadieny/prephenate dehydrogenase / 3-phosphoshikimate 1-carboxyvinyltransferase: MT1_2694.
* Isocitrate <=> Oxalosuccinate. Isocitrate + NADP+ <=> Oxalosuccinate + NADPH + H+ (R01899, EC 1.1.1.42). Catalysed by isocitrate dehydrogenase: MT1_2098, MT1_2099.
* Oxalosuccinate <=> 2-Oxoglutarate. Oxalosuccinate <=> 2-Oxoglutarate + CO2 (R00268, EC 1.1.1.42). Catalysed by isocitrate dehydrogenase: MT1_2098, MT1_2099.
* (S)-Malate <=> Oxaloacetate. (S)-Malate + Quinone <=> Oxaloacetate + Hydroquinone (R00361, EC 1.1.5.4). Catalysed by malate dehydrogenase (quinone): MT1_3645.
* (S)-Malate <=> Fumarate. (S)-Malate <=> Fumarate + H2O (R01082, EC 4.2.1.2). Catalysed by fumarate hydratase, class I: MT1_3603; fumarate hydratase, class II: MT1_2858.
* D-Glucose 1-phosphate <=> alpha-D-Glucose 6-phosphate (R00959, EC 5.4.2.2). Catalysed by phosphoglucomutase: MT1_2241; phosphomannomutase / phosphoglucomutase: MT1_4367.
* alpha-D-Glucose 6-phosphate <=> beta-D-Glucose 6-phosphate (R02739, EC 5.1.3.15, 5.3.1.9). Catalysed by glucose-6-phosphate 1-epimerase: MT1_0592; glucose-6-phosphate isomerase: MT1_3678.
* beta-D-Glucose 6-phosphate <=> D-Glucono-1,5-lactone 6-phosphate. beta-D-Glucose 6-phosphate + NADP+ <=> D-Glucono-1,5-lactone 6-phosphate + NADPH + H+ (R02736, EC 1.1.1.363, 1.1.1.49). Catalysed by glucose-6-phosphate 1-dehydrogenase: MT1_0073, MT1_2753.
* D-Glucono-1,5-lactone 6-phosphate <=> 6-Phospho-D-gluconate. D-Glucono-1,5-lactone 6-phosphate + H2O <=> 6-Phospho-D-gluconate (R02035, EC 3.1.1.31). Catalysed by 6-phosphogluconolactonase: MT1_2752; 6-phosphogluconolactonase: MT1_0102.
* beta-D-Glucose 6-phosphate <=> D-Glucono-1,5-lactone 6-phosphate. beta-D-Glucose 6-phosphate + NAD+ <=> D-Glucono-1,5-lactone 6-phosphate + NADH + H+ (R10907, EC 1.1.1.363). Catalysed by glucose-6-phosphate 1-dehydrogenase: MT1_0073, MT1_2753.
* alpha-D-Glucose 6-phosphate <=> beta-D-Fructose 6-phosphate (R02740, EC 5.3.1.9). Catalysed by glucose-6-phosphate isomerase: MT1_3678.
* alpha-D-Glucose 6-phosphate <=> D-Fructose 6-phosphate (R13199, EC 5.3.1.9). Catalysed by glucose-6-phosphate isomerase: MT1_3678.
* D-Glucose 1-phosphate <=> D-Glucose 6-phosphate (R08639, EC 5.4.2.2). Catalysed by phosphoglucomutase: MT1_2241; phosphomannomutase / phosphoglucomutase: MT1_4367.
* D-Glucose 6-phosphate <=> D-Glucose. ATP + D-Glucose <=> ADP + D-Glucose 6-phosphate (R00299, EC 2.7.1.2). Catalysed by glucokinase: MT1_2763.
* D-Glucono-1,5-lactone <=> D-Gluconic acid. D-Glucono-1,5-lactone + H2O <=> D-Gluconic acid (R01519, EC 3.1.1.17). Catalysed by gluconolactonase: MT1_2164.
* D-Glucose <=> D-Glucono-1,5-lactone. D-Glucose + Ubiquinone <=> D-Glucono-1,5-lactone + Ubiquinol (R06620, EC 1.1.5.2). Catalysed by quinoprotein glucose dehydrogenase: MT1_1220, MT1_3414.
* D-Glucose 6-phosphate <=> D-Fructose 6-phosphate (R00771, EC 5.3.1.9). Catalysed by glucose-6-phosphate isomerase: MT1_3678.
* 1D-myo-Inositol 3-phosphate <=> myo-Inositol. 1D-myo-Inositol 3-phosphate + H2O <=> myo-Inositol + Orthophosphate (R01187, EC 3.1.3.25). Catalysed by myo-inositol-1(or 4)-monophosphatase: MT1_1556, MT1_1641.
* Starch <=> D-Glucose 1-phosphate. Starch + Orthophosphate <=> Amylose + D-Glucose 1-phosphate (R02111, EC 2.4.1.1). Catalysed by glycogen phosphorylase: MT1_0059; 4-alpha-glucanotransferase: MT1_2472.
* Starch <=> Maltose + Dextrin. Starch <=> Dextrin + Maltose (R02112, EC 3.2.1.1). Catalysed by alpha-amylase: MT1_3117; maltose alpha-D-glucosyltransferase / alpha-amylase: MT1_2488, MT1_4347.
* Maltodextrin <=> Maltose. Maltodextrin + H2O <=> Maltose (R11262, EC 3.2.1.1). Catalysed by alpha-amylase: MT1_3117; maltose alpha-D-glucosyltransferase / alpha-amylase: MT1_2488, MT1_4347.
* alpha,alpha-Trehalose <=> D-Glucose. alpha,alpha-Trehalose + H2O <=> 2 D-Glucose (R00010, EC 3.2.1.28). Catalysed by alpha,alpha-trehalase: MT1_0831.
* L-Homoserine <=> O-Succinyl-L-homoserine. Succinyl-CoA + L-Homoserine <=> CoA + O-Succinyl-L-homoserine (R01777, EC 2.3.1.46). Catalysed by homoserine O-acetyltransferase/O-succinyltransferase: MT1_0748, MT1_2293.
* Succinate <=> Succinyl-CoA. ATP + Succinate + CoA <=> ADP + Orthophosphate + Succinyl-CoA (R00405, EC 6.2.1.5). Catalysed by succinyl-CoA synthetase alpha subunit: MT1_2026; succinyl-CoA synthetase beta subunit: MT1_2025.
* Succinate <=> Fumarate. Quinone + Succinate <=> Hydroquinone + Fumarate (R02164, EC 1.3.5.1). Catalysed by succinate dehydrogenase flavoprotein subunit: MT1_2020; succinate dehydrogenase iron-sulfur subunit: MT1_2021; succinate dehydrogenase cytochrome b subunit: MT1_2018; succinate dehydrogenase membrane anchor subunit: MT1_2019.
* Succinate <=> Succinyl-CoA. Succinyl-CoA + Acetate <=> Acetyl-CoA + Succinate (R10343, EC 2.8.3.18). Catalysed by succinyl-CoA:acetate CoA-transferase: MT1_3172.
* L-Threonine <=> Glycine. L-Threonine <=> Glycine + Acetaldehyde (R00751, EC 4.1.2.48). Catalysed by threonine aldolase: MT1_1889, MT1_2460.
* L-Threonine <=> 2-Oxobutanoate. L-Threonine <=> 2-Oxobutanoate + Ammonia (R00996, EC 4.3.1.19). Catalysed by threonine dehydratase: MT1_0975, MT1_4427.
* Links Echinenone and 3'-Hydroxyechinenone. Echinenone + 2 Reduced ferredoxin + H+ + Oxygen <=> 3'-Hydroxyechinenone + 2 Oxidized ferredoxin + H2O (R07561, EC 1.14.15.24). Catalysed by beta-carotene 3-hydroxylase: MT1_0865.
* Links 3'-Hydroxyechinenone and Adonixanthin. 3'-Hydroxyechinenone + 2 Reduced ferredoxin + H+ + Oxygen <=> Adonixanthin + 2 Oxidized ferredoxin + H2O (R07569, EC 1.14.15.24). Catalysed by beta-carotene 3-hydroxylase: MT1_0865.
* Echinenone <=> 3-Hydroxyechinenone. Echinenone + 2 Reduced ferredoxin + H+ + Oxygen <=> 3-Hydroxyechinenone + 2 Oxidized ferredoxin + H2O (R07562, EC 1.14.15.24). Catalysed by beta-carotene 3-hydroxylase: MT1_0865.
* 3-Hydroxyechinenone <=> Adonixanthin. 3-Hydroxyechinenone + 2 Reduced ferredoxin + H+ + Oxygen <=> Adonixanthin + 2 Oxidized ferredoxin + H2O (R07570, EC 1.14.15.24). Catalysed by beta-carotene 3-hydroxylase: MT1_0865.
* Zeaxanthin <=> Zeaxanthin diglucoside. Zeaxanthin + 2 UDP-glucose <=> Zeaxanthin diglucoside + 2 UDP (R07574, EC 2.4.1.276). Catalysed by zeaxanthin glucosyltransferase: MT1_0861.
* Penicillin <=> Penicilloic acid. Penicillin + H2O <=> Penicilloic acid (R06363, EC 3.5.2.6). Catalysed by beta-lactamase class A: MT1_2518.
* Fe-coproporphyrin III <=> Coproporphyrin III. Fe-coproporphyrin III + 2 H+ <=> Coproporphyrin III + Fe2+ (R11329, EC 4.99.1.9). Catalysed by protoporphyrin/coproporphyrin ferrochelatase: MT1_2359.
* Aminofructose 6-phosphate <=> Iminoerythrose 4-phosphate. Aminofructose 6-phosphate + D-Ribose 5-phosphate <=> Iminoerythrose 4-phosphate + Sedoheptulose 7-phosphate (R06590, EC 2.2.1.1). Catalysed by transketolase: MT1_0796.
* AMP <=> ADP. ATP + AMP <=> 2 ADP (R00127, EC 2.7.4.3). Catalysed by adenylate kinase: MT1_1632.
* IMP <=> 1-(5'-Phosphoribosyl)-5-formamido-4-imidazolecarboxamide. IMP + H2O <=> 1-(5'-Phosphoribosyl)-5-formamido-4-imidazolecarboxamide (R01127, EC 3.5.4.10). Catalysed by phosphoribosylaminoimidazolecarboxamide formyltransferase / IMP cyclohydrolase: MT1_1322.
* IMP <=> Xanthosine 5'-phosphate. IMP + NAD+ + H2O <=> Xanthosine 5'-phosphate + NADH + H+ (R01130, EC 1.1.1.205). Catalysed by IMP dehydrogenase: MT1_1593.
* Xanthosine 5'-phosphate <=> Xanthine. Xanthosine 5'-phosphate + Diphosphate <=> Xanthine + 5-Phospho-alpha-D-ribose 1-diphosphate (R02142, EC 2.4.2.22, 2.4.2.8). Catalysed by hypoxanthine phosphoribosyltransferase: MT1_1388; xanthine phosphoribosyltransferase: MT1_4349.
* Xanthosine 5'-phosphate <=> Xanthosine. Xanthosine 5'-phosphate + H2O <=> Xanthosine + Orthophosphate (R02719, EC 3.1.3.5). Catalysed by 5'-nucleotidase: MT1_0240; 5'/3'-nucleotidase: MT1_1622, MT1_3311.
* Xanthosine <=> Xanthine. Xanthosine + Orthophosphate <=> Xanthine + alpha-D-Ribose 1-phosphate (R02297, EC 2.4.2.1). Catalysed by purine/pyrimidine-nucleoside phosphorylase: MT1_2737.
* L-Asparagine <=> L-Aspartate. L-Asparagine + H2O <=> L-Aspartate + Ammonia (R00485, EC 3.5.1.1). Catalysed by L-asparaginase: MT1_0578.
* Sulfate <=> Adenylyl sulfate. ATP + Sulfate <=> Diphosphate + Adenylyl sulfate (R00529, EC 2.7.7.4). Catalysed by bifunctional enzyme CysN/CysC: MT1_1271; sulfate adenylyltransferase subunit 2: MT1_1270.
* L-Asparagine <=> L-Aspartate. ATP + L-Aspartate + L-Glutamine + H2O <=> AMP + Diphosphate + L-Asparagine + L-Glutamate (R00578, EC 6.3.5.4). Catalysed by asparagine synthase (glutamine-hydrolysing): MT1_2866.
* N-Acetylornithine <=> L-Ornithine. N-Acetylornithine + H2O <=> Acetate + L-Ornithine (R00669, EC 3.5.1.16). Catalysed by acetylornithine deacetylase: MT1_0534.
* Ethanol <=> Acetaldehyde. Ethanol + NADP+ <=> Acetaldehyde + NADPH + H+ (R00746, EC 1.1.1.2). Catalysed by alcohol dehydrogenase (NADP+): MT1_1583.
* Ethanol <=> Acetaldehyde. Ethanol + NAD+ <=> Acetaldehyde + NADH + H+ (R00754, EC 1.1.1.1). Catalysed by S-(hydroxymethyl)glutathione dehydrogenase / alcohol dehydrogenase: MT1_3317, MT1_3846; alcohol dehydrogenase, propanol-preferring: MT1_0585; alcohol / (R,R)-butanediol / aldehyde dehydrogenase: MT1_0925.
* 5-Phosphoribosylamine <=> 5-Phospho-alpha-D-ribose 1-diphosphate. 5-Phosphoribosylamine + Diphosphate + L-Glutamate <=> L-Glutamine + 5-Phospho-alpha-D-ribose 1-diphosphate + H2O (R01072, EC 2.4.2.14). Catalysed by amidophosphoribosyltransferase: MT1_1940.
* L-Leucine <=> 4-Methyl-2-oxopentanoate. L-Leucine + H2O + NAD+ <=> 4-Methyl-2-oxopentanoate + Ammonia + NADH + H+ (R01088, EC 1.4.1.9). Catalysed by leucine dehydrogenase: MT1_3945.
* L-Leucine <=> 4-Methyl-2-oxopentanoate. L-Leucine + 2-Oxoglutarate <=> 4-Methyl-2-oxopentanoate + L-Glutamate (R01090, EC 2.6.1.42). Catalysed by branched-chain amino acid aminotransferase: MT1_0886.
* Butanoyl-CoA <=> Crotonoyl-CoA. Butanoyl-CoA + FAD <=> FADH2 + Crotonoyl-CoA (R01175, EC 1.3.8.1, 1.3.8.7). Catalysed by butyryl-CoA dehydrogenase: MT1_2271; acyl-CoA dehydrogenase: MT1_1618, MT1_2616, MT1_3924.
* alpha-D-Glucose <=> beta-D-Glucose (R01602, EC 5.1.3.3). Catalysed by aldose 1-epimerase: MT1_1097, MT1_2447.
* beta-D-Glucose <=> beta-D-Glucose 6-phosphate. ATP + beta-D-Glucose <=> ADP + beta-D-Glucose 6-phosphate (R01600, EC 2.7.1.2). Catalysed by glucokinase: MT1_2763.
* Apo-[acyl-carrier protein] <=> Acyl-carrier protein. CoA + Apo-[acyl-carrier protein] <=> Adenosine 3',5'-bisphosphate + Acyl-carrier protein (R01625, EC 2.7.8.7). Catalysed by enterobactin synthetase component D / holo-[acyl-carrier protein] synthase: MT1_1715.
* alpha-D-Glucose <=> alpha-D-Glucose 6-phosphate. ATP + alpha-D-Glucose <=> ADP + alpha-D-Glucose 6-phosphate (R01786, EC 2.7.1.2). Catalysed by glucokinase: MT1_2763.
* (S)-3-Hydroxybutanoyl-CoA <=> Acetoacetyl-CoA. (S)-3-Hydroxybutanoyl-CoA + NAD+ <=> Acetoacetyl-CoA + NADH + H+ (R01975, EC 1.1.1.35). Catalysed by 3-hydroxyacyl-CoA dehydrogenase / enoyl-CoA hydratase / 3-hydroxybutyryl-CoA epimerase / enoyl-CoA isomerase: MT1_2951.
* N-Acetylornithine <=> N-Acetyl-L-glutamate 5-semialdehyde. N-Acetylornithine + 2-Oxoglutarate <=> N-Acetyl-L-glutamate 5-semialdehyde + L-Glutamate (R02283, EC 2.6.1.11). Catalysed by acetylornithine/N-succinyldiaminopimelate aminotransferase: MT1_2280.
* Prunasin <=> Mandelonitrile. Prunasin + H2O <=> Mandelonitrile + D-Glucose (R02558, EC 3.2.1.21). Catalysed by beta-glucosidase: MT1_1738.
* (R,R)-Butane-2,3-diol <=> (R)-Acetoin. (R,R)-Butane-2,3-diol + NAD+ <=> (R)-Acetoin + NADH + H+ (R02946, EC 1.1.1.4). Catalysed by alcohol / (R,R)-butanediol / aldehyde dehydrogenase: MT1_0925.
* Prunasin <=> Amygdalin. Prunasin + D-Glucose <=> Amygdalin + H2O (R02985, EC 3.2.1.21). Catalysed by beta-glucosidase: MT1_1738.
* (S)-3-Hydroxybutanoyl-CoA <=> Crotonoyl-CoA. (S)-3-Hydroxybutanoyl-CoA <=> Crotonoyl-CoA + H2O (R03026, EC 4.2.1.17). Catalysed by 3-hydroxyacyl-CoA dehydrogenase / enoyl-CoA hydratase / 3-hydroxybutyryl-CoA epimerase / enoyl-CoA isomerase: MT1_2951.
* (S)-2-Methylbutanoyl-CoA <=> 2-Methylbut-2-enoyl-CoA. (S)-2-Methylbutanoyl-CoA + Acceptor <=> 2-Methylbut-2-enoyl-CoA + Reduced acceptor (R03172, EC 1.3.8.1, 1.3.8.7). Catalysed by butyryl-CoA dehydrogenase: MT1_2271; acyl-CoA dehydrogenase: MT1_1618, MT1_2616, MT1_3924.
* 5-Phosphoribosylamine <=> 5'-Phosphoribosylglycinamide. ATP + 5-Phosphoribosylamine + Glycine <=> ADP + Orthophosphate + 5'-Phosphoribosylglycinamide (R04144, EC 6.3.4.13). Catalysed by phosphoribosylamine---glycine ligase: MT1_1321.
* 5'-Phosphoribosylglycinamide <=> 5'-Phosphoribosyl-N-formylglycinamide. 10-Formyltetrahydrofolate + 5'-Phosphoribosylglycinamide <=> Tetrahydrofolate + 5'-Phosphoribosyl-N-formylglycinamide (R04325, EC 2.1.2.2). Catalysed by phosphoribosylglycinamide formyltransferase 1: MT1_3204.
* 5'-Phosphoribosyl-N-formylglycinamide <=> 2-(Formamido)-N1-(5'-phosphoribosyl)acetamidine. ATP + 5'-Phosphoribosyl-N-formylglycinamide + L-Glutamine + H2O <=> ADP + Orthophosphate + 2-(Formamido)-N1-(5'-phosphoribosyl)acetamidine + L-Glutamate (R04463, EC 6.3.5.3). Catalysed by phosphoribosylformylglycinamidine synthase: MT1_3567.
* 2-(Formamido)-N1-(5'-phosphoribosyl)acetamidine <=> Aminoimidazole ribotide. ATP + 2-(Formamido)-N1-(5'-phosphoribosyl)acetamidine <=> ADP + Orthophosphate + Aminoimidazole ribotide (R04208, EC 6.3.3.1). Catalysed by phosphoribosylformylglycinamidine cyclo-ligase: MT1_3203.
* Aminoimidazole ribotide <=> 5-Carboxyamino-1-(5-phospho-D-ribosyl)imidazole. ATP + Aminoimidazole ribotide + HCO3- <=> ADP + Orthophosphate + 5-Carboxyamino-1-(5-phospho-D-ribosyl)imidazole (R07404, EC 6.3.4.18). Catalysed by 5-(carboxyamino)imidazole ribonucleotide synthase: MT1_0587.
* 5-Carboxyamino-1-(5-phospho-D-ribosyl)imidazole <=> 1-(5-Phospho-D-ribosyl)-5-amino-4-imidazolecarboxylate (R07405, EC 5.4.99.18). Catalysed by 5-(carboxyamino)imidazole ribonucleotide mutase: MT1_0586.
* 1-(5-Phospho-D-ribosyl)-5-amino-4-imidazolecarboxylate <=> 1-(5'-Phosphoribosyl)-5-amino-4-(N-succinocarboxamide)-imidazole. ATP + 1-(5-Phospho-D-ribosyl)-5-amino-4-imidazolecarboxylate + L-Aspartate <=> ADP + Orthophosphate + 1-(5'-Phosphoribosyl)-5-amino-4-(N-succinocarboxamide)-imidazole (R04591, EC 6.3.2.6). Catalysed by phosphoribosylaminoimidazole-succinocarboxamide synthase: MT1_3163.
* 1-(5'-Phosphoribosyl)-5-amino-4-(N-succinocarboxamide)-imidazole <=> 1-(5'-Phosphoribosyl)-5-amino-4-imidazolecarboxamide. 1-(5'-Phosphoribosyl)-5-amino-4-(N-succinocarboxamide)-imidazole <=> Fumarate + 1-(5'-Phosphoribosyl)-5-amino-4-imidazolecarboxamide (R04559, EC 4.3.2.2). Catalysed by adenylosuccinate lyase: MT1_2094.
* 1-(5'-Phosphoribosyl)-5-amino-4-imidazolecarboxamide <=> 1-(5'-Phosphoribosyl)-5-formamido-4-imidazolecarboxamide. 10-Formyltetrahydrofolate + 1-(5'-Phosphoribosyl)-5-amino-4-imidazolecarboxamide <=> Tetrahydrofolate + 1-(5'-Phosphoribosyl)-5-formamido-4-imidazolecarboxamide (R04560, EC 2.1.2.3). Catalysed by phosphoribosylaminoimidazolecarboxamide formyltransferase / IMP cyclohydrolase: MT1_1322.
* 5'-Phosphoribosylglycinamide <=> 5'-Phosphoribosyl-N-formylglycinamide. Formate + ATP + 5'-Phosphoribosylglycinamide <=> ADP + Orthophosphate + 5'-Phosphoribosyl-N-formylglycinamide (R06974, EC 6.3.1.21). Catalysed by phosphoribosylglycinamide formyltransferase 2: MT1_3559.
* (2S,3S)-3-Hydroxy-2-methylbutanoyl-CoA <=> 2-Methylacetoacetyl-CoA. (2S,3S)-3-Hydroxy-2-methylbutanoyl-CoA + NAD+ <=> 2-Methylacetoacetyl-CoA + NADH + H+ (R04203, EC 1.1.1.35). Catalysed by 3-hydroxyacyl-CoA dehydrogenase / enoyl-CoA hydratase / 3-hydroxybutyryl-CoA epimerase / enoyl-CoA isomerase: MT1_2951.
* (2S,3S)-3-Hydroxy-2-methylbutanoyl-CoA <=> 2-Methylbut-2-enoyl-CoA. (2S,3S)-3-Hydroxy-2-methylbutanoyl-CoA <=> 2-Methylbut-2-enoyl-CoA + H2O (R04204, EC 4.2.1.17). Catalysed by 3-hydroxyacyl-CoA dehydrogenase / enoyl-CoA hydratase / 3-hydroxybutyryl-CoA epimerase / enoyl-CoA isomerase: MT1_2951.
* 2-Octaprenyl-6-methoxy-1,4-benzoquinone <=> 2-Octaprenyl-3-methyl-6-methoxy-1,4-benzoquinone. 2-Octaprenyl-6-methoxy-1,4-benzoquinone + S-Adenosyl-L-methionine <=> 2-Octaprenyl-3-methyl-6-methoxy-1,4-benzoquinone + S-Adenosyl-L-homocysteine (R04990). Catalysed by demethylmenaquinone methyltransferase / 2-methoxy-6-polyprenyl-1,4-benzoquinol methylase: MT1_0041.
* Ethanol <=> Acetaldehyde. Ethanol + 2 Ferricytochrome c <=> 2 Ferrocytochrome c + Acetaldehyde + 2 H+ (R05198, EC 1.1.2.8). Catalysed by alcohol dehydrogenase (cytochrome c): MT1_2386, MT1_2397.
* 2-Octaprenyl-3-methyl-5-hydroxy-6-methoxy-1,4-benzoquinone <=> Ubiquinone-8. 2-Octaprenyl-3-methyl-5-hydroxy-6-methoxy-1,4-benzoquinone + S-Adenosyl-L-methionine <=> Ubiquinone-8 + S-Adenosyl-L-homocysteine (R05614, EC 2.1.1.64). Catalysed by 2-polyprenyl-6-hydroxyphenyl methylase / 3-demethylubiquinone-9 3-methyltransferase: MT1_2746.
* Dihydro-heme d1 <=> Heme d1. Dihydro-heme d1 + Acceptor <=> Heme d1 + Reduced acceptor (R12698). Catalysed by dihydro-heme d1 dehydrogenase: MT1_3909.
* UDP-glucose <=> D-Glucose 1-phosphate. UTP + D-Glucose 1-phosphate <=> Diphosphate + UDP-glucose (R00289, EC 2.7.7.9). Catalysed by UTP--glucose-1-phosphate uridylyltransferase: MT1_2454.
* D-Fructose <=> D-Fructose 6-phosphate. ATP + D-Fructose <=> ADP + D-Fructose 6-phosphate (R00760, EC 2.7.1.4). Catalysed by fructokinase: MT1_2608.
* Sucrose <=> D-Fructose. Sucrose + H2O <=> D-Fructose + D-Glucose (R00801, EC 3.2.1.20). Catalysed by alpha-glucosidase: MT1_3110, MT1_4346.
* UDP-glucose <=> alpha,alpha'-Trehalose 6-phosphate. UDP-glucose + alpha-D-Glucose 6-phosphate <=> UDP + alpha,alpha'-Trehalose 6-phosphate (R02737, EC 2.4.1.15). Catalysed by trehalose 6-phosphate synthase: MT1_1361.
* alpha,alpha'-Trehalose 6-phosphate <=> alpha,alpha-Trehalose. alpha,alpha'-Trehalose 6-phosphate + H2O <=> alpha,alpha-Trehalose + Orthophosphate (R02778, EC 3.1.3.12). Catalysed by trehalose 6-phosphate phosphatase: MT1_1360.
* Prephytoene diphosphate <=> all-trans-Phytoene + Diphosphate (R07270, EC 2.5.1.32). Catalysed by 15-cis-phytoene synthase: MT1_0864.
* Enzyme N6-(dihydrolipoyl)lysine + NAD+ <=> Enzyme N6-(lipoyl)lysine + NADH + H+ (R07618, EC 1.8.1.4). Catalysed by dihydrolipoyl dehydrogenase: MT1_2024.

## Other genes on the map
* MT1_4186: thiosulfate sulfurtransferase [K02439; EC 2.8.1.1]
* MT1_3236: phosphate acyltransferase [K03621; EC 2.3.1.274]
* MT1_0464: carbon-nitrogen hydrolase family protein [K12251; EC 3.5.1.53]
* MT1_3885: lipid carrier protein [K24843]

Name of this pathway: Biosynthesis of secondary metabolites - Pseudomonas sp. MT-1
KEGG pathway psmt01110

## Modules complete in this genome
* Valine/isoleucine biosynthesis, pyruvate => valine / 2-oxobutanoate => isoleucine (M00019)
* Cysteine biosynthesis, serine => cysteine (M00021)
* Shikimate pathway, phosphoenolpyruvate + erythrose-4P => chorismate (M00022)
* Tryptophan biosynthesis, chorismate => tryptophan (M00023)
* Phenylalanine biosynthesis, chorismate => phenylpyruvate => phenylalanine (M00024)
* Riboflavin biosynthesis, plants and bacteria, GTP => riboflavin/FMN/FAD (M00125)
* C10-C20 isoprenoid biosynthesis, bacteria (M00364)
* Histidine biosynthesis, PRPP => histidine (M00026)
* Tyrosine biosynthesis, chorismate => arogenate => tyrosine (M00040)
* Ubiquinone biosynthesis, prokaryotes, chorismate (+ polyprenyl-PP) => ubiquinol (M00117)
* Pantothenate biosynthesis, valine/L-aspartate => pantothenate (M00119)
* Threonine biosynthesis, aspartate => homoserine => threonine (M00018)
* Heme biosynthesis, plants and bacteria, glutamate => heme (M00121)
* C5 isoprenoid biosynthesis, non-mevalonate pathway (M00096)
* Lycopene biosynthesis, geranylgeranyl-PP => lycopene (M00097)
* Leucine biosynthesis, 2-oxoisovalerate => 2-oxoisocaproate (M00432)
* Siroheme biosynthesis, glutamyl-tRNA => siroheme (M00846)
* dTDP-L-Rha biosynthesis, Glc-1P => dTDP-L-Rha (M00793)
* Ubiquinone biosynthesis, O2-independent, prokaryotes, chorismate (+ polyprenyl-PP) => ubiquinol (M00989)
* Zeaxanthin biosynthesis, lycopene => beta-carotene => zeaxanthin (M01045)
